One subsystem of Lactobacillus sunkii DSM 19904 (Tjmoutinho/Lactobacillus), a genome-scale metabolic model of Lentilactobacillus sunkii DSM 19904: 4 reactions and 7 genes.
The model file names no subsystems; reactions are grouped by the subsystem or pathway that their identifiers have in BiGG, VMH, KEGG or MetaCyc, so a group may be only a fragment of its pathway.

reaction | equation | compartment | EC | gene rule | PMID
Palmitoyl-CoA:retinol O-acyltransferase | Palmitoyl-CoA + Retinol <-> CoA + Retinol palmitate | cytosol | 2.3.1.76 | 1423808_._3_._peg_._241 | -
Acyl-CoA:retinol O-acyltransferase | Retinol + Acyl-CoA <-> CoA + H+ + Retinyl ester | cytosol | 2.3.1.76 | 1423808_._3_._peg_._241 | -
Retinol:NAD+ oxidoreductase | NAD + Retinol <-> NADH + H+ + Retinal | cytosol | 1.1.1.1, 1.1.1.105 | 1423808_._3_._peg_._128 or 1423808_._3_._peg_._1425 or 1423808_._3_._peg_._1426 or 1423808_._3_._peg_._1929 or 1423808_._3_._peg_._256 or 1423808_._3_._peg_._809 | -
Palmitoyl-CoA:retinol O-acyltransferase | Palmitoyl-CoA + 11-cis-Retinol <-> CoA + 11-cis-Retinyl palmitate | cytosol | 2.3.1.76 | 1423808_._3_._peg_._241 | -

Genes: 1423808_._3_._peg_._241, 1423808_._3_._peg_._128, 1423808_._3_._peg_._1425, 1423808_._3_._peg_._1426, 1423808_._3_._peg_._1929, 1423808_._3_._peg_._256, 1423808_._3_._peg_._809

Subsystem: Retinol metabolism